Glycolysis / Gluconeogenesis in an organism or community that the file does not name
Subsystem of target_model_Cluster23_nrps_ladderane (kaist-sbml/gem), a genome-scale metabolic model of an organism or community that the file does not name. It holds 7 reactions and 5 genes.

reaction | equation | compartment | EC | gene rule | PMID
protein-N(pi)-phosphohistidine:salicin 6-phosphotransferase | salicin + Protein ⇌ Salicin 6-phosphate + Protein | cytoplasm | - | SVEN_RS20130 or SVEN_RS04730 | -
protein-N(pi)-phosphohistidine:D-glucose 6-phosphotransferase | D-Glucose + Protein ⇌ Protein + alpha-D-Glucose | cytoplasm | - | SVEN_RS20130 or SVEN_RS04730 | -
protein-N(pi)-phosphohistidine:arbutin 6-phosphotransferase | alpha-Arbutin + Protein ⇌ arbutin 6-phosphate + Protein | cytoplasm | - | SVEN_RS20130 or SVEN_RS04730 | -
alpha-D-Glucose 6-phosphate ketol-isomerase | alpha-D-Glucose ⇌ beta-D-glucose 6-phosphate(2-) | cytoplasm | - | SVEN_RS13675 | -
beta-D-Glucose 6-phosphate ketol-isomerase | beta-D-fructofuranose 6-phosphate(2-) ⇌ beta-D-glucose 6-phosphate(2-) | cytoplasm | - | SVEN_RS13675 | -
alpha-D-Glucose 6-phosphate ketol-isomerase | beta-D-fructofuranose 6-phosphate(2-) ⇌ alpha-D-Glucose | cytoplasm | - | SVEN_RS13675 | -
D-glucose 1-epimerase | beta-D-Glucose ⇌ alpha-D-glucose | cytoplasm | - | SVEN_RS16890 or SVEN_RS33300 | -